One subsystem of KBase model GCF_000144405.1, a genome-scale metabolic model of Prevotella melaninogenica ATCC 25845: 10 reactions.
The model file names no subsystems; reactions are grouped by the subsystem or pathway that their identifiers have in BiGG, VMH, KEGG or MetaCyc, so a group may be only a fragment of its pathway.

- ATP + heptosyl-heptosyl-kdo2-lipidA → ADP + 4 H+ + phospho-heptosyl-heptosyl-kdo2-lipidA in the cytosol. LPS heptose kinase I (LPS core synthesis), no gene assigned.
- ADP-L-glycero-D-manno-heptose + phospho-heptosyl-heptosyl-kdo2-lipidA → ADP + heptosyl-phospho-heptosyl-heptosyl-kdo2-lipidA in the cytosol. heptosyltransferase III (LPS core synthesis), no gene assigned.
- ATP + heptosyl-phospho-heptosyl-heptosyl-kdo2-lipidA → ADP + H+ + phospho-heptosyl-phospho-heptosyl-heptosyl-kdo2-lipidA in the cytosol. LPS heptose kinase II (LPS core synthesis), no gene assigned.
- CMP-KDO + phospho-heptosyl-phospho-heptosyl-heptosyl-kdo2-lipidA → CMP + H+ + kdo-phospho-heptosyl-phospho-heptosyl-heptosyl-kdo2-lipidA in the cytosol. 3-deoxy-D-manno-octulosonic acid transferase III (LPS core biosynthesis), no gene assigned.
- 4 H+ + dTDP-rhamnose + kdo-phospho-heptosyl-phospho-heptosyl-heptosyl-kdo2-lipidA → dTDP + inner core oligosaccharide lipid A in the cytosol. rhamnosyltransferase I (LPS core biosynthesis), no gene assigned.
- UDP-glucose + inner core oligosaccharide lipid A → UDP + 4 H+ + glucosyl-inner core oligosaccharide lipid A in the cytosol. glucosyltransferase I (LPS core synthesis), no gene assigned.
- UDP-glucose + glucosyl-inner core oligosaccharide lipid A → UDP + galactosyl-glucosyl-inner core oligosaccharide lipid A in the cytosol. galactosyltransferase I (LPS core synthesis), no gene assigned.
- UDP-glucose + galactosyl-glucosyl-inner core oligosaccharide lipid A → UDP + glucosyl-galactosyl-glucosyl-inner core oligosaccharide lipid A in the cytosol. glucosyltransferase II (LPS core synthesis), no gene assigned.
- UDP-glucose + glucosyl-galactosyl-glucosyl-inner core oligosaccharide lipid A → UDP + glucosyl-glucosyl-galactosyl-glucosyl-inner core oligosaccharide lipid A in the cytosol. glucosyltransferase III (LPS core synthesis), no gene assigned.
- ADP-L-glycero-D-manno-heptose + glucosyl-glucosyl-galactosyl-glucosyl-inner core oligosaccharide lipid A → ADP + core oligosaccharide lipid A in the cytosol. heptosyltransferase IV (LPS core synthesis), no gene assigned.

Subsystem: Lipopolysaccharide Biosynthesis / Recycling